Metabolic pathways - Kaistia sp. 32K (part 2 of 7)
KEGG pathway kai01100
Organism: Kaistia sp. 32K (Prokaryotes > Bacteria > Alphaproteobacteria > Kaistia)
Projected from a reference pathway through KEGG orthologs, so not all of it need apply to this organism.

## Gluconeogenesis, oxaloacetate => fructose-6P (module M00003, complete in this genome)
1) Oxaloacetate <=> Phosphoenolpyruvate. ATP + Oxaloacetate <=> ADP + Phosphoenolpyruvate + CO2 (R00341, EC 4.1.1.49). Catalysed by phosphoenolpyruvate carboxykinase (ATP): pckA (K32_45030).
2) Phosphoenolpyruvate <=> 2-Phospho-D-glycerate. 2-Phospho-D-glycerate <=> Phosphoenolpyruvate + H2O (R00658, EC 4.2.1.11). Catalysed by enolase 1/2/3: eno_1 (K32_02120), eno_2 (K32_18660).
3) 2-Phospho-D-glycerate <=> 3-Phospho-D-glycerate (R01518, EC 5.4.2.11). Catalysed by 2,3-bisphosphoglycerate-dependent phosphoglycerate mutase: gpmA (K32_44670).
4) 3-Phospho-D-glycerate <=> 3-Phospho-D-glyceroyl phosphate. ATP + 3-Phospho-D-glycerate <=> ADP + 3-Phospho-D-glyceroyl phosphate (R01512, EC 2.7.2.3). Catalysed by phosphoglycerate kinase: pgk (K32_35700).
5) 3-Phospho-D-glyceroyl phosphate <=> D-Glyceraldehyde 3-phosphate. D-Glyceraldehyde 3-phosphate + Orthophosphate + NAD+ <=> 3-Phospho-D-glyceroyl phosphate + NADH + H+ (R01061, EC 1.2.1.12). Catalysed by glyceraldehyde 3-phosphate dehydrogenase (phosphorylating): K32_35690.
6) D-Glyceraldehyde 3-phosphate <=> Glycerone phosphate (R01015, EC 5.3.1.1). Catalysed by triosephosphate isomerase (TIM): tpiA (K32_18590).
7) Glycerone phosphate + D-Glyceraldehyde 3-phosphate <=> D-Fructose 1,6-bisphosphate. D-Fructose 1,6-bisphosphate <=> Glycerone phosphate + D-Glyceraldehyde 3-phosphate (R01068, EC 4.1.2.13). Catalysed by fructose-bisphosphate aldolase, class I: K32_35710.
8) D-Fructose 1,6-bisphosphate <=> D-Fructose 6-phosphate. D-Fructose 1,6-bisphosphate + H2O <=> D-Fructose 6-phosphate + Orthophosphate (R00762, EC 3.1.3.11). Catalysed by fructose-1,6-bisphosphatase II / sedoheptulose-1,7-bisphosphatase: K32_22060.

## Shikimate pathway, phosphoenolpyruvate + erythrose-4P => chorismate (module M00022, complete in this genome)
1) Phosphoenolpyruvate + D-Erythrose 4-phosphate <=> 2-Dehydro-3-deoxy-D-arabino-heptonate 7-phosphate. Phosphoenolpyruvate + D-Erythrose 4-phosphate + H2O <=> 2-Dehydro-3-deoxy-D-arabino-heptonate 7-phosphate + Orthophosphate (R01826, EC 2.5.1.54). Catalysed by 3-deoxy-7-phosphoheptulonate synthase: aroG (K32_16970), K32_26670.
2) 2-Dehydro-3-deoxy-D-arabino-heptonate 7-phosphate <=> 3-Dehydroquinate. 2-Dehydro-3-deoxy-D-arabino-heptonate 7-phosphate <=> 3-Dehydroquinate + Orthophosphate (R03083, EC 4.2.3.4). Catalysed by 3-dehydroquinate synthase: aroB (K32_37430).
3) 3-Dehydroquinate <=> 3-Dehydroshikimate. 3-Dehydroquinate <=> 3-Dehydroshikimate + H2O (R03084, EC 4.2.1.10). Catalysed by 3-dehydroquinate dehydratase II: aroQ1 (K32_17260).
4) 3-Dehydroshikimate <=> Shikimate. Shikimate + NADP+ <=> 3-Dehydroshikimate + NADPH + H+ (R02413, EC 1.1.1.25). Catalysed by shikimate dehydrogenase: aroE (K32_44120).
5) Shikimate <=> Shikimate 3-phosphate. ATP + Shikimate <=> ADP + Shikimate 3-phosphate (R02412, EC 2.7.1.71). Catalysed by shikimate kinase: aroK (K32_37420).
6) Shikimate 3-phosphate <=> 5-O-(1-Carboxyvinyl)-3-phosphoshikimate. Phosphoenolpyruvate + Shikimate 3-phosphate <=> Orthophosphate + 5-O-(1-Carboxyvinyl)-3-phosphoshikimate (R03460, EC 2.5.1.19). Catalysed by 3-phosphoshikimate 1-carboxyvinyltransferase: aroA_1 (K32_11820), aroA_2 (K32_45280).
7) 5-O-(1-Carboxyvinyl)-3-phosphoshikimate <=> Chorismate. 5-O-(1-Carboxyvinyl)-3-phosphoshikimate <=> Chorismate + Orthophosphate (R01714, EC 4.2.3.5). Catalysed by chorismate synthase: aroC (K32_11550).

## UDP-MurNAc biosynthesis, Fru-6P => UDP-MurNAc (module M00995, complete in this genome)
1) D-Fructose 6-phosphate <=> D-Glucosamine 6-phosphate. L-Glutamine + D-Fructose 6-phosphate <=> L-Glutamate + D-Glucosamine 6-phosphate (R00768, EC 2.6.1.16). Catalysed by glutamine---fructose-6-phosphate transaminase (isomerizing): glmS_1 (K32_22260), glmS_2 (K32_31130).
2) D-Glucosamine 6-phosphate <=> alpha-D-Glucosamine 1-phosphate. alpha-D-Glucosamine 1-phosphate <=> D-Glucosamine 6-phosphate (R02060, EC 5.4.2.10). Catalysed by phosphoglucosamine mutase: glmM (K32_35450).
3) alpha-D-Glucosamine 1-phosphate <=> N-Acetyl-alpha-D-glucosamine 1-phosphate. Acetyl-CoA + alpha-D-Glucosamine 1-phosphate <=> CoA + N-Acetyl-alpha-D-glucosamine 1-phosphate (R05332, EC 2.3.1.157). Catalysed by bifunctional UDP-N-acetylglucosamine pyrophosphorylase / glucosamine-1-phosphate N-acetyltransferase: glmU (K32_22270).
4) N-Acetyl-alpha-D-glucosamine 1-phosphate <=> UDP-N-acetyl-alpha-D-glucosamine. UTP + N-Acetyl-alpha-D-glucosamine 1-phosphate <=> Diphosphate + UDP-N-acetyl-alpha-D-glucosamine (R00416, EC 2.7.7.23). Catalysed by bifunctional UDP-N-acetylglucosamine pyrophosphorylase / glucosamine-1-phosphate N-acetyltransferase: glmU.
5) UDP-N-acetyl-alpha-D-glucosamine <=> UDP-N-acetyl-3-(1-carboxyvinyl)-D-glucosamine. Phosphoenolpyruvate + UDP-N-acetyl-alpha-D-glucosamine <=> UDP-N-acetyl-3-(1-carboxyvinyl)-D-glucosamine + Orthophosphate (R00660, EC 2.5.1.7). Catalysed by UDP-N-acetylglucosamine 1-carboxyvinyltransferase: murA (K32_03780).
6) UDP-N-acetyl-3-(1-carboxyvinyl)-D-glucosamine <=> UDP-N-acetylmuramate. UDP-N-acetylmuramate + NAD+ <=> UDP-N-acetyl-3-(1-carboxyvinyl)-D-glucosamine + NADH + H+ (R03191, EC 1.3.1.98). Catalysed by UDP-N-acetylmuramate dehydrogenase: murB (K32_11710). Alternatively: UDP-N-acetylmuramate + NADP+ <=> UDP-N-acetyl-3-(1-carboxyvinyl)-D-glucosamine + NADPH + H+ (R03192, EC 1.3.1.98). Catalysed by UDP-N-acetylmuramate dehydrogenase: murB.

## Tryptophan biosynthesis, chorismate => tryptophan (module M00023, complete in this genome)
1) Chorismate <=> Anthranilate. Chorismate + Ammonia <=> Anthranilate + Pyruvate + H2O (R00985, EC 4.1.3.27). Catalysed by anthranilate synthase component I: K32_18570; anthranilate synthase component II: K32_18560. Alternatively: Chorismate + L-Glutamine <=> Anthranilate + Pyruvate + L-Glutamate (R00986, EC 4.1.3.27). Catalysed by anthranilate synthase component I: K32_18570; anthranilate synthase component II: K32_18560.
2) Anthranilate <=> N-(5-Phospho-D-ribosyl)anthranilate. N-(5-Phospho-D-ribosyl)anthranilate + Diphosphate <=> Anthranilate + 5-Phospho-alpha-D-ribose 1-diphosphate (R01073, EC 2.4.2.18). Catalysed by anthranilate phosphoribosyltransferase: trpD (K32_18550).
3) N-(5-Phospho-D-ribosyl)anthranilate <=> 1-(2-Carboxyphenylamino)-1-deoxy-D-ribulose 5-phosphate (R03509, EC 5.3.1.24). Catalysed by phosphoribosylanthranilate isomerase: trpF (K32_45220).
4) 1-(2-Carboxyphenylamino)-1-deoxy-D-ribulose 5-phosphate <=> Indoleglycerol phosphate. 1-(2-Carboxyphenylamino)-1-deoxy-D-ribulose 5-phosphate <=> Indoleglycerol phosphate + CO2 + H2O (R03508, EC 4.1.1.48). Catalysed by indole-3-glycerol phosphate synthase: trpC (K32_18540).
5) Indoleglycerol phosphate <=> L-Tryptophan. L-Serine + Indoleglycerol phosphate <=> L-Tryptophan + D-Glyceraldehyde 3-phosphate + H2O (R02722, EC 4.2.1.20). Catalysed by tryptophan synthase alpha chain: trpA (K32_45200); tryptophan synthase beta chain: trpB (K32_45210).

## Ornithine biosynthesis, glutamate => ornithine (module M00028, complete in this genome)
1) L-Glutamate <=> N-Acetyl-L-glutamate. Acetyl-CoA + L-Glutamate <=> CoA + N-Acetyl-L-glutamate (R00259, EC 2.3.1.1). Catalysed by glutamate N-acetyltransferase / amino-acid N-acetyltransferase: argJ (K32_37340).
2) N-Acetyl-L-glutamate <=> N-Acetyl-L-glutamate 5-phosphate. ATP + N-Acetyl-L-glutamate <=> ADP + N-Acetyl-L-glutamate 5-phosphate (R02649, EC 2.7.2.8). Catalysed by acetylglutamate kinase: argB (K32_48220).
3) N-Acetyl-L-glutamate 5-phosphate <=> N-Acetyl-L-glutamate 5-semialdehyde. N-Acetyl-L-glutamate 5-semialdehyde + Orthophosphate + NADP+ <=> N-Acetyl-L-glutamate 5-phosphate + NADPH + H+ (R03443, EC 1.2.1.38). Catalysed by N-acetyl-gamma-glutamyl-phosphate reductase: argC (K32_22180).
4) N-Acetyl-L-glutamate 5-semialdehyde <=> N-Acetylornithine. N-Acetylornithine + 2-Oxoglutarate <=> N-Acetyl-L-glutamate 5-semialdehyde + L-Glutamate (R02283, EC 2.6.1.11). Catalysed by acetylornithine/N-succinyldiaminopimelate aminotransferase: argD.
5) N-Acetylornithine <=> L-Ornithine. N-Acetylornithine + H2O <=> Acetate + L-Ornithine (R00669, EC 3.5.1.16). Catalysed by acetylornithine deacetylase: K32_16360, K32_36150. Alternatively: N-Acetylornithine + L-Glutamate <=> L-Ornithine + N-Acetyl-L-glutamate (R02282, EC 2.3.1.35). Catalysed by glutamate N-acetyltransferase / amino-acid N-acetyltransferase: argJ.

## Pyrimidine degradation, uracil => beta-alanine, thymine => 3-aminoisobutanoate (module M00046, complete in this genome)
1) Uracil <=> 5,6-Dihydrouracil. 5,6-Dihydrouracil + NAD+ <=> Uracil + NADH + H+ (R00977, EC 1.3.1.1). Catalysed by dihydropyrimidine dehydrogenase (NAD+) subunit PreT: K32_02270; dihydropyrimidine dehydrogenase (NAD+) subunit PreA: K32_02280.
2) 5,6-Dihydrouracil <=> 3-Ureidopropionate. 5,6-Dihydrouracil + H2O <=> 3-Ureidopropionate (R02269, EC 3.5.2.2). Catalysed by dihydropyrimidinase: K32_02370.
3) 3-Ureidopropionate <=> beta-Alanine. 3-Ureidopropionate + H2O <=> beta-Alanine + CO2 + Ammonia (R00905, EC 3.5.1.6). Catalysed by beta-ureidopropionase / N-carbamoyl-L-amino-acid hydrolase: amaB_1 (K32_02360), K32_09710, amaB_2 (K32_47860).
4) New starting compound: Thymine <=> (R)-5,6-Dihydrothymine. (R)-5,6-Dihydrothymine + NAD+ <=> Thymine + NADH + H+ (R11026, EC 1.3.1.1). Catalysed by dihydropyrimidine dehydrogenase (NAD+) subunit PreT: K32_02270; dihydropyrimidine dehydrogenase (NAD+) subunit PreA: K32_02280.
5) (R)-5,6-Dihydrothymine <=> (R)-3-Ureidoisobutyrate. (R)-5,6-Dihydrothymine + H2O <=> (R)-3-Ureidoisobutyrate (R03055, EC 3.5.2.2). Catalysed by dihydropyrimidinase: K32_02370.
6) (R)-3-Ureidoisobutyrate <=> (R)-3-Amino-2-methylpropanoate. (R)-3-Ureidoisobutyrate + H2O <=> (R)-3-Amino-2-methylpropanoate + CO2 + Ammonia (R04666, EC 3.5.1.6). Catalysed by beta-ureidopropionase / N-carbamoyl-L-amino-acid hydrolase: amaB_1, K32_09710, amaB_2.

## Threonine biosynthesis, aspartate => homoserine => threonine (module M00018, complete in this genome)
1) L-Aspartate <=> 4-Phospho-L-aspartate. Reaction R00480 (K32_37240), as in step 1 of module M00016.
2) 4-Phospho-L-aspartate <=> L-Aspartate 4-semialdehyde. Reaction R02291 (asd), as in step 2 of module M00016.
3) L-Aspartate 4-semialdehyde <=> L-Homoserine. L-Homoserine + NAD+ <=> L-Aspartate 4-semialdehyde + NADH + H+ (R01773, EC 1.1.1.3). Catalysed by homoserine dehydrogenase: K32_22070. Alternatively: L-Homoserine + NADP+ <=> L-Aspartate 4-semialdehyde + NADPH + H+ (R01775, EC 1.1.1.3). Catalysed by homoserine dehydrogenase: K32_22070.
4) L-Homoserine <=> O-Phospho-L-homoserine. ATP + L-Homoserine <=> ADP + O-Phospho-L-homoserine (R01771, EC 2.7.1.39). Catalysed by homoserine kinase type II: thrB (K32_11990).
5) O-Phospho-L-homoserine <=> L-Threonine. O-Phospho-L-homoserine + H2O <=> L-Threonine + Orthophosphate (R01466, EC 4.2.3.1). Catalysed by threonine synthase: K32_12040.

## Pyrimidine deoxyribonucleotide biosynthesis, UDP => dTTP (module M00938, complete in this genome)
1) UDP <=> dUDP. Reaction R02018 (nrd, nrdA, nrdB), as in step 7 of module M00053.
2) dUDP <=> dUTP. Reaction R02331 (ndk), as in step 8 of module M00053.
3) dUTP <=> dUMP. dUTP + H2O <=> dUMP + Diphosphate (R02100, EC 3.6.1.23). Catalysed by dUTP diphosphatase: dut_1 (K32_46460), dut_2 (K32_49100).
4) dUMP <=> dTMP. dUMP + 5,10-Methylenetetrahydrofolate <=> Dihydrofolate + dTMP (R02101, EC 2.1.1.45). Catalysed by thymidylate synthase: thyA (K32_30160).
5) dTMP <=> dTDP. ATP + dTMP <=> ADP + dTDP (R02094, EC 2.7.4.9). Catalysed by dTMP kinase: tmk (K32_21490).
6) dTDP <=> dTTP. ATP + dTDP <=> ADP + dTTP (R02093, EC 2.7.4.6). Catalysed by nucleoside-diphosphate kinase: ndk.

## Adenine ribonucleotide degradation, AMP => Urate (module M00958, complete in this genome)
1) AMP <=> IMP. Reaction R00181. No gene is listed for this step.
2) IMP <=> Inosine. IMP + H2O <=> Inosine + Orthophosphate (R01126, EC 3.1.3.5). Catalysed by 5'/3'-nucleotidase: surE (K32_17920); 5'-nucleotidase / UDP-sugar diphosphatase: K32_36750.
3) From the substrate of step 1: AMP <=> Adenosine. AMP + H2O <=> Adenosine + Orthophosphate (R00183, EC 3.1.3.5). Catalysed by 5'/3'-nucleotidase: surE; 5'-nucleotidase / UDP-sugar diphosphatase: K32_36750.
4) Adenosine <=> Inosine. Adenosine + H2O <=> Inosine + Ammonia (R01560, EC 3.5.4.4). Catalysed by adenosine deaminase: K32_47590; purine-nucleoside/S-methyl-5'-thioadenosine phosphorylase / adenosine deaminase: K32_32700.
5) Inosine <=> Hypoxanthine. Inosine + Orthophosphate <=> Hypoxanthine + alpha-D-Ribose 1-phosphate (R01863, EC 2.4.2.1). Catalysed by purine-nucleoside phosphorylase: deoD (K32_46350); purine-nucleoside/S-methyl-5'-thioadenosine phosphorylase / adenosine deaminase: K32_32700.
6) Hypoxanthine <=> Xanthine. Hypoxanthine + NAD+ + H2O <=> Xanthine + NADH + H+ (R01768, EC 1.17.1.4). Catalysed by xanthine dehydrogenase small subunit: xdhA1 (K32_21810); xanthine dehydrogenase large subunit: K32_21800.
7) Xanthine <=> Urate. Xanthine + NAD+ + H2O <=> Urate + NADH + H+ (R02103, EC 1.17.1.4). Catalysed by xanthine dehydrogenase small subunit: xdhA1; xanthine dehydrogenase large subunit: K32_21800.

## Guanine ribonucleotide biosynthesis, IMP => GDP,GTP (module M00050, complete in this genome)
1) IMP <=> Xanthosine 5'-phosphate. IMP + NAD+ + H2O <=> Xanthosine 5'-phosphate + NADH + H+ (R01130, EC 1.1.1.205). Catalysed by IMP dehydrogenase: guaB (K32_26530).
2) Xanthosine 5'-phosphate <=> GMP. ATP + Xanthosine 5'-phosphate + Ammonia <=> AMP + Diphosphate + GMP (R01230, EC 6.3.5.2). Catalysed by GMP synthase (glutamine-hydrolysing): K32_13760, guaA_1 (K32_26490), guaA_2 (K32_46710). Alternatively: ATP + Xanthosine 5'-phosphate + L-Glutamine + H2O <=> AMP + Diphosphate + GMP + L-Glutamate (R01231, EC 6.3.5.2). Catalysed by GMP synthase (glutamine-hydrolysing): K32_13760, guaA_1, guaA_2.
3) GMP <=> GDP. ATP + GMP <=> ADP + GDP (R00332, EC 2.7.4.8). Catalysed by guanylate kinase: gmk (K32_15490).
4) GDP <=> GTP. ATP + GDP <=> ADP + GTP (R00330, EC 2.7.4.6). Catalysed by nucleoside-diphosphate kinase: ndk.

## Pyrimidine ribonucleotide biosynthesis, UMP => UDP/UTP,CDP/CTP (module M00052, complete in this genome)
1) UMP <=> UDP. ATP + UMP <=> ADP + UDP (R00158, EC 2.7.4.22). Catalysed by uridylate kinase: K32_22980.
2) UDP <=> UTP. ATP + UDP <=> ADP + UTP (R00156, EC 2.7.4.6). Catalysed by nucleoside-diphosphate kinase: ndk.
3) UTP <=> CTP. ATP + UTP + Ammonia <=> ADP + Orthophosphate + CTP (R00571, EC 6.3.4.2). Catalysed by CTP synthase: pyrG (K32_18610). Alternatively: ATP + UTP + L-Glutamine + H2O <=> ADP + Orthophosphate + CTP + L-Glutamate (R00573, EC 6.3.4.2). Catalysed by CTP synthase: pyrG.
4) CTP <=> CDP. ATP + CDP <=> ADP + CTP (R00570, EC 2.7.4.6). Catalysed by nucleoside-diphosphate kinase: ndk.

## ADP-LDmanHep biosynthesis, sedoheptulose-7P => ADP-LDmanHep (module M00064, complete in this genome)
1) Sedoheptulose 7-phosphate <=> D-glycero-beta-D-manno-Heptose 7-phosphate (R05645, EC 5.3.1.28). Catalysed by D-sedoheptulose 7-phosphate isomerase: gmhA (K32_09570).
2) D-glycero-beta-D-manno-Heptose 7-phosphate <=> D-glycero-beta-D-manno-Heptose 1,7-bisphosphate. ATP + D-glycero-beta-D-manno-Heptose 7-phosphate <=> ADP + D-glycero-beta-D-manno-Heptose 1,7-bisphosphate (R05646, EC 2.7.1.167). Catalysed by D-beta-D-heptose 7-phosphate kinase / D-beta-D-heptose 1-phosphate adenosyltransferase: hldE (K32_20080).
3) D-glycero-beta-D-manno-Heptose 1,7-bisphosphate <=> D-glycero-beta-D-manno-Heptose 1-phosphate. D-glycero-beta-D-manno-Heptose 1,7-bisphosphate + H2O <=> D-glycero-beta-D-manno-Heptose 1-phosphate + Orthophosphate (R05647, EC 3.1.3.82). Catalysed by D-glycero-D-manno-heptose 1,7-bisphosphate phosphatase: K32_20090.
4) D-glycero-beta-D-manno-Heptose 1-phosphate <=> ADP-D-glycero-beta-D-manno-heptose. ATP + D-glycero-beta-D-manno-Heptose 1-phosphate <=> Diphosphate + ADP-D-glycero-beta-D-manno-heptose (R05644, EC 2.7.7.70). Catalysed by D-beta-D-heptose 7-phosphate kinase / D-beta-D-heptose 1-phosphate adenosyltransferase: hldE.
5) ADP-D-glycero-beta-D-manno-heptose <=> ADP-L-glycero-beta-D-manno-heptose (R05176, EC 5.1.3.20). Catalysed by ADP-L-glycero-D-manno-heptose 6-epimerase: hldD (K32_20100).

## NAD biosynthesis, aspartate => quinolinate => NAD (module M00115, complete in this genome)
1) L-Aspartate <=> Iminoaspartate. L-Aspartate + Oxygen <=> Iminoaspartate + Hydrogen peroxide (R00481, EC 1.4.3.16). Catalysed by L-aspartate oxidase: K32_09400.
2) Iminoaspartate <=> Quinolinate. Quinolinate + 2 H2O + Orthophosphate <=> Iminoaspartate + Glycerone phosphate (R04292, EC 2.5.1.72). Catalysed by quinolinate synthase: nadA (K32_09410).
3) Quinolinate <=> Nicotinate D-ribonucleotide. Nicotinate D-ribonucleotide + Diphosphate + CO2 <=> Quinolinate + 5-Phospho-alpha-D-ribose 1-diphosphate (R03348, EC 2.4.2.19). Catalysed by nicotinate-nucleotide pyrophosphorylase (carboxylating): K32_09390.
4) Nicotinate D-ribonucleotide <=> Deamino-NAD+. ATP + Nicotinate D-ribonucleotide <=> Diphosphate + Deamino-NAD+ (R03005, EC 2.7.7.18). Catalysed by nicotinate-nucleotide adenylyltransferase: nadD (K32_42420).
5) Deamino-NAD+ <=> NAD+. ATP + Deamino-NAD+ + Ammonia <=> AMP + Diphosphate + NAD+ (R00189, EC 6.3.1.5). Catalysed by NAD+ synthase: K32_26610.

## Coenzyme A biosynthesis, pantothenate => CoA (module M00120, complete in this genome)
1) Pantothenate <=> D-4'-Phosphopantothenate. ATP + Pantothenate <=> ADP + D-4'-Phosphopantothenate (R03018, EC 2.7.1.33). Catalysed by type I pantothenate kinase: coaA (K32_44290).
2) D-4'-Phosphopantothenate <=> (R)-4'-Phosphopantothenoyl-L-cysteine. CTP + D-4'-Phosphopantothenate + L-Cysteine <=> CMP + Diphosphate + (R)-4'-Phosphopantothenoyl-L-cysteine (R04231, EC 6.3.2.5). Catalysed by phosphopantothenoylcysteine decarboxylase / phosphopantothenate---cysteine ligase: dfp (K32_46480).
3) (R)-4'-Phosphopantothenoyl-L-cysteine <=> Pantetheine 4'-phosphate. (R)-4'-Phosphopantothenoyl-L-cysteine <=> Pantetheine 4'-phosphate + CO2 (R03269, EC 4.1.1.36). Catalysed by phosphopantothenoylcysteine decarboxylase / phosphopantothenate---cysteine ligase: dfp.
4) Pantetheine 4'-phosphate <=> Dephospho-CoA. ATP + Pantetheine 4'-phosphate <=> Diphosphate + Dephospho-CoA (R03035, EC 2.7.7.3). Catalysed by pantetheine-phosphate adenylyltransferase: coaD (K32_18340).
5) Dephospho-CoA <=> CoA. ATP + Dephospho-CoA <=> ADP + CoA (R00130, EC 2.7.1.24). Catalysed by dephospho-CoA kinase: coaE (K32_44130).

## Biotin biosynthesis, pimeloyl-ACP/CoA => biotin (module M00123, complete in this genome)
1) Pimeloyl-[acyl-carrier protein] <=> 8-Amino-7-oxononanoate. Pimeloyl-[acyl-carrier protein] + L-Alanine <=> 8-Amino-7-oxononanoate + Acyl-carrier protein + CO2 (R10124, EC 2.3.1.47). Catalysed by 8-amino-7-oxononanoate synthase: K32_09380.
2) New starting compound: Pimeloyl-CoA <=> 8-Amino-7-oxononanoate. Pimeloyl-CoA + L-Alanine <=> 8-Amino-7-oxononanoate + CoA + CO2 (R03210, EC 2.3.1.47). Catalysed by 8-amino-7-oxononanoate synthase: K32_09380.
3) 8-Amino-7-oxononanoate <=> 7,8-Diaminononanoate. S-Adenosyl-L-methionine + 8-Amino-7-oxononanoate <=> S-Adenosyl-4-methylthio-2-oxobutanoate + 7,8-Diaminononanoate (R03231, EC 2.6.1.62). Catalysed by adenosylmethionine---8-amino-7-oxononanoate aminotransferase: K32_09370.
4) 7,8-Diaminononanoate <=> Dethiobiotin. ATP + 7,8-Diaminononanoate + CO2 <=> ADP + Orthophosphate + Dethiobiotin (R03182, EC 6.3.3.3). Catalysed by dethiobiotin synthetase: bioD (K32_39160).
5) Dethiobiotin <=> Biotin. Dethiobiotin + Sulfur donor + 2 S-Adenosyl-L-methionine + 2 e- + 2 H+ <=> Biotin + 2 L-Methionine + 2 5'-Deoxyadenosine (R01078, EC 2.8.1.6). Catalysed by biotin synthase: bioB (K32_39170).

## Galactonate degradation, De Ley-Doudoroff pathway, galactonate => glycerate-3P (module M00552, complete in this genome)
1) D-Galactonate <=> 2-Dehydro-3-deoxy-D-galactonate. D-Galactonate <=> 2-Dehydro-3-deoxy-D-galactonate + H2O (R03033, EC 4.2.1.6). Catalysed by galactonate dehydratase: K32_38750, K32_38810, dgoA_2 (K32_40380).
2) 2-Dehydro-3-deoxy-D-galactonate <=> 2-Dehydro-3-deoxy-6-phospho-D-galactonate. ATP + 2-Dehydro-3-deoxy-D-galactonate <=> ADP + 2-Dehydro-3-deoxy-6-phospho-D-galactonate (R03387, EC 2.7.1.58). Catalysed by 2-dehydro-3-deoxygalactonokinase: K32_04180.
3) 2-Dehydro-3-deoxy-6-phospho-D-galactonate <=> D-Glyceraldehyde 3-phosphate. 2-Dehydro-3-deoxy-6-phospho-D-galactonate <=> Pyruvate + D-Glyceraldehyde 3-phosphate (R01064, EC 4.1.2.21). Catalysed by 2-dehydro-3-deoxyphosphogalactonate aldolase: dgoA_1 (K32_04170).
4) D-Glyceraldehyde 3-phosphate <=> 3-Phospho-D-glyceroyl phosphate. Reaction R01061 (K32_35690), as in step 5 of module M00003.
5) 3-Phospho-D-glyceroyl phosphate <=> 3-Phospho-D-glycerate. Reaction R01512 (pgk), as in step 4 of module M00003.

## Glycogen biosynthesis, glucose-1P => glycogen/starch (module M00854, complete in this genome)
1) D-Glucose 1-phosphate <=> UDP-glucose. UTP + D-Glucose 1-phosphate <=> Diphosphate + UDP-glucose (R00289, EC 2.7.7.9). Catalysed by UTP--glucose-1-phosphate uridylyltransferase: K32_36400.
2) UDP-glucose <=> Amylose. UDP-glucose + Amylose <=> UDP + Amylose (R00292, EC 2.4.1.11, 2.4.1.242). Catalysed by glycogenin: K32_45470.
3) From the substrate of step 1: D-Glucose 1-phosphate <=> ADP-glucose. ATP + D-Glucose 1-phosphate <=> Diphosphate + ADP-glucose (R00948, EC 2.7.7.27). Catalysed by glucose-1-phosphate adenylyltransferase: glgC (K32_04890).
4) ADP-glucose <=> Amylose. ADP-glucose + Amylose <=> ADP + Amylose (R02421, EC 2.4.1.21). Catalysed by starch synthase: glgA2 (K32_04900).
5) Amylose <=> Starch (R02110, EC 2.4.1.18). Catalysed by 1,4-alpha-glucan branching enzyme: glgB (K32_04880).

## Molybdenum cofactor biosynthesis, GTP => molybdenum cofactor (module M00880, complete in this genome)
1) GTP <=> (8S)-3',8-Cyclo-7,8-dihydroguanosine 5'-triphosphate. GTP + S-Adenosyl-L-methionine + Reduced acceptor <=> (8S)-3',8-Cyclo-7,8-dihydroguanosine 5'-triphosphate + 5'-Deoxyadenosine + L-Methionine + Acceptor (R09394, EC 4.1.99.22). Catalysed by GTP 3',8-cyclase: moaA (K32_23560).
2) (8S)-3',8-Cyclo-7,8-dihydroguanosine 5'-triphosphate <=> Precursor Z. (8S)-3',8-Cyclo-7,8-dihydroguanosine 5'-triphosphate + H2O <=> Precursor Z + Diphosphate (R11372, EC 4.6.1.17). Catalysed by cyclic pyranopterin monophosphate synthase: moaC (K32_18520).
3) Precursor Z <=> Molybdopterin. Precursor Z + 2 Thiocarboxy-[sulfur-carrier protein] <=> Molybdopterin + 2 Sulfur-carrier protein (R09395, EC 2.8.1.12). Catalysed by molybdopterin synthase catalytic subunit: K32_15640.
4) Molybdopterin <=> Adenylated molybdopterin. ATP + Molybdopterin <=> Diphosphate + Adenylated molybdopterin (R09726, EC 2.7.7.75). Catalysed by molybdopterin adenylyltransferase: K32_12370.
5) Adenylated molybdopterin <=> Molybdoenzyme molybdenum cofactor. Adenylated molybdopterin + Molybdate <=> Molybdoenzyme molybdenum cofactor + AMP + H2O (R09735, EC 2.10.1.1). Catalysed by molybdopterin molybdotransferase: K32_18510.

## Methionine degradation (module M00035, complete in this genome)
1) L-Methionine <=> S-Adenosyl-L-methionine. Orthophosphate + Diphosphate + S-Adenosyl-L-methionine <=> ATP + L-Methionine + H2O (R00177, EC 2.5.1.6). Catalysed by S-adenosylmethionine synthetase: metK (K32_44930).
2) S-Adenosyl-L-methionine <=> S-Adenosyl-L-homocysteine. S-Adenosyl-L-methionine + DNA cytosine <=> S-Adenosyl-L-homocysteine + 5-Methylcytosine in DNA (R04858, EC 2.1.1.37). Catalysed by DNA (cytosine-5)-methyltransferase 1: ydiP (K32_14250), K32_48910.
3) S-Adenosyl-L-homocysteine <=> L-Homocysteine. S-Adenosyl-L-homocysteine + H2O <=> Adenosine + L-Homocysteine (R00192, EC 3.13.2.1). Catalysed by adenosylhomocysteinase: K32_05050, ahcY (K32_45100).
4) L-Serine + L-Homocysteine <=> L-Cystathionine. L-Serine + L-Homocysteine <=> L-Cystathionine + H2O (R01290, EC 4.2.1.22). Catalysed by cystathionine beta-synthase: K32_08580, K32_37660.

## Adenine ribonucleotide biosynthesis, IMP => ADP,ATP (module M00049, complete in this genome)
1) IMP <=> N6-(1,2-Dicarboxyethyl)-AMP. GTP + IMP + L-Aspartate <=> GDP + Orthophosphate + N6-(1,2-Dicarboxyethyl)-AMP (R01135, EC 6.3.4.4). Catalysed by adenylosuccinate synthase: purA (K32_35380).
2) N6-(1,2-Dicarboxyethyl)-AMP <=> AMP. N6-(1,2-Dicarboxyethyl)-AMP <=> Fumarate + AMP (R01083, EC 4.3.2.2). Catalysed by adenylosuccinate lyase: K32_29150.
3) AMP <=> ADP. ATP + AMP <=> 2 ADP (R00127, EC 2.7.4.3). Catalysed by adenylate kinase: K32_13080, adk (K32_27320).
4) ADP <=> ATP. ATP + NDP <=> ADP + Nucleoside triphosphate (R00331, EC 2.7.4.6). Catalysed by nucleoside-diphosphate kinase: ndk.

## Entner-Doudoroff pathway, glucose-6P => glyceraldehyde-3P + pyruvate (module M00008, complete in this genome)
1) beta-D-Glucose 6-phosphate <=> D-Glucono-1,5-lactone 6-phosphate. Reaction R02736 (zwf), as in step 1 of module M00004.
2) D-Glucono-1,5-lactone 6-phosphate <=> 6-Phospho-D-gluconate. Reaction R02035 (K32_00800, K32_01590), as in step 2 of module M00004.
3) 6-Phospho-D-gluconate <=> 2-Dehydro-3-deoxy-6-phospho-D-gluconate. 6-Phospho-D-gluconate <=> 2-Dehydro-3-deoxy-6-phospho-D-gluconate + H2O (R02036, EC 4.2.1.12). Catalysed by phosphogluconate dehydratase: K32_04320.
4) 2-Dehydro-3-deoxy-6-phospho-D-gluconate <=> D-Glyceraldehyde 3-phosphate + Pyruvate (R05605, EC 4.1.2.14). Catalysed by 2-dehydro-3-deoxyphosphogluconate aldolase / (4S)-4-hydroxy-2-oxoglutarate aldolase: eda (K32_06140), kdgA (K32_36980), eda1 (K32_41390).

## Glycine cleavage system (module M00621, complete in this genome)
1) Glycine + Lipoylprotein <=> [Protein]-S8-aminomethyldihydrolipoyllysine + CO2 (R03425, EC 1.4.4.2). Catalysed by glycine cleavage system P protein (glycine dehydrogenase) subunit 1: gcvPA (K32_12080); glycine cleavage system P protein (glycine dehydrogenase) subunit 2: K32_12090.
2) [Protein]-S8-aminomethyldihydrolipoyllysine + Tetrahydrofolate <=> Dihydrolipoylprotein + 5,10-Methylenetetrahydrofolate + Ammonia (R04125, EC 2.1.2.10). Catalysed by glycine cleavage system T protein (aminomethyltransferase): K32_07870, gcvT2 (K32_12060).
3) Dihydrolipoylprotein <=> Lipoylprotein. Dihydrolipoylprotein + NAD+ <=> Lipoylprotein + NADH + H+ (R03815, EC 1.8.1.4). Catalysed by dihydrolipoyl dehydrogenase: K32_20710, K32_42610.
4) From the substrate of step 2: Glycine + Tetrahydrofolate <=> Ammonia + 5,10-Methylenetetrahydrofolate. Glycine + Tetrahydrofolate + NAD+ <=> 5,10-Methylenetetrahydrofolate + Ammonia + CO2 + NADH + H+ (R01221, EC 1.4.1.27). Catalysed by glycine cleavage system P protein (glycine dehydrogenase) subunit 1: gcvPA; glycine cleavage system P protein (glycine dehydrogenase) subunit 2: K32_12090; dihydrolipoyl dehydrogenase: K32_20710, K32_42610; glycine cleavage system T protein (aminomethyltransferase): K32_07870, gcvT2; glycine cleavage system H protein: gcvH (K32_12070).

## Leucine biosynthesis, 2-oxoisovalerate => 2-oxoisocaproate (module M00432, complete in this genome)
1) 3-Methyl-2-oxobutanoic acid + Acetyl-CoA <=> alpha-Isopropylmalate. alpha-Isopropylmalate + CoA <=> Acetyl-CoA + 3-Methyl-2-oxobutanoic acid + H2O (R01213, EC 2.3.3.13). Catalysed by 2-isopropylmalate synthase: K32_19430, leuA (K32_29840).
2) alpha-Isopropylmalate => (2R,3S)-3-Isopropylmalate. alpha-Isopropylmalate <=> 2-Isopropylmaleate + H2O (R03968, EC 4.2.1.33). Catalysed by 3-isopropylmalate/(R)-2-methylmalate dehydratase large subunit: leuC (K32_39810); 3-isopropylmalate/(R)-2-methylmalate dehydratase small subunit: leuD (K32_39860). Then: (2R,3S)-3-Isopropylmalate <=> 2-Isopropylmaleate + H2O (R04001, EC 4.2.1.33). Catalysed by 3-isopropylmalate/(R)-2-methylmalate dehydratase large subunit: leuC; 3-isopropylmalate/(R)-2-methylmalate dehydratase small subunit: leuD.
3) (2R,3S)-3-Isopropylmalate <=> 4-Methyl-2-oxopentanoate. (2R,3S)-3-Isopropylmalate + NAD+ <=> (2S)-2-Isopropyl-3-oxosuccinate + NADH + H+ (R04426, EC 1.1.1.85). Catalysed by 3-isopropylmalate dehydrogenase: leuB (K32_42770). Then: 4-Methyl-2-oxopentanoate + CO2 <=> (2S)-2-Isopropyl-3-oxosuccinate (R01652). Non-enzymatic.

## Fatty acid biosynthesis, initiation (module M00082, complete in this genome)
1) Acetyl-CoA <=> Malonyl-CoA. ATP + Acetyl-CoA + HCO3- <=> ADP + Orthophosphate + Malonyl-CoA (R00742, EC 6.4.1.2). Catalysed by acetyl-CoA carboxylase, biotin carboxylase subunit: K32_17280; acetyl-CoA carboxylase carboxyl transferase subunit alpha: accA (K32_37390); acetyl-CoA carboxylase carboxyl transferase subunit beta: accD (K32_45190); acetyl-CoA carboxylase biotin carboxyl carrier protein: accB (K32_17270).
2) Malonyl-CoA <=> Malonyl-[acyl-carrier protein]. Malonyl-CoA + Acyl-carrier protein <=> CoA + Malonyl-[acyl-carrier protein] (R01626, EC 2.3.1.39). Catalysed by [acyl-carrier-protein] S-malonyltransferase: fabD (K32_15410).
3) From the substrate of step 1: Acetyl-CoA <=> Acetyl-[acyl-carrier protein]. Reaction R01624. No gene is listed for this step.
4) Acetyl-[acyl-carrier protein] + Malonyl-[acyl-carrier protein] <=> Acetoacetyl-[acp]. Reaction R04355 (fabB, fabF_1, fabF_2, K32_45840), as in step 1 of module M00083.
- Alternative to steps 3-4: Acetyl-CoA + Malonyl-[acyl-carrier protein] <=> Acetoacetyl-[acp]. Acetyl-CoA + Malonyl-[acyl-carrier protein] <=> Acetoacetyl-[acp] + CoA + CO2 (R10707, EC 2.3.1.180). Catalysed by 3-oxoacyl-[acyl-carrier-protein] synthase III: K32_09360, fabH (K32_19810).

## dTDP-L-Rha biosynthesis, Glc-1P => dTDP-L-Rha (module M00793, complete in this genome)
1) D-Glucose 1-phosphate <=> dTDP-glucose. dTTP + D-Glucose 1-phosphate <=> Diphosphate + dTDP-glucose (R02328, EC 2.7.7.24). Catalysed by glucose-1-phosphate thymidylyltransferase: K32_31370.
2) dTDP-glucose <=> dTDP-4-oxo-6-deoxy-D-glucose. dTDP-glucose <=> dTDP-4-oxo-6-deoxy-D-glucose + H2O (R06513, EC 4.2.1.46). Catalysed by dTDP-glucose 4,6-dehydratase: rffB (K32_31390).
3) dTDP-4-oxo-6-deoxy-D-glucose <=> dTDP-4-dehydro-beta-L-rhamnose (R06514, EC 5.1.3.13). Catalysed by dTDP-4-dehydrorhamnose 3,5-epimerase: K32_31340.
4) dTDP-4-dehydro-beta-L-rhamnose <=> dTDP-L-rhamnose. dTDP-L-rhamnose + NADP+ <=> dTDP-4-dehydro-beta-L-rhamnose + NADPH + H+ (R02777, EC 1.1.1.133). Catalysed by dTDP-4-dehydrorhamnose reductase: K32_31380.

## Lipoic acid biosynthesis, plants and bacteria, octanoyl-ACP => dihydrolipoyl-E2/H (module M00881, complete in this genome)
1) Octanoyl-[acp] <=> [Lipoyl-carrier protein E2]-N6-octanoyl-L-lysine. Octanoyl-[acp] + Lipoyl-carrier protein E2 <=> [Lipoyl-carrier protein E2]-N6-octanoyl-L-lysine + Acyl-carrier protein (R12427, EC 2.3.1.181). Catalysed by lipoyl(octanoyl) transferase: lipB (K32_27030).
2) [Lipoyl-carrier protein E2]-N6-octanoyl-L-lysine <=> Enzyme N6-(dihydrolipoyl)lysine. [Lipoyl-carrier protein E2]-N6-octanoyl-L-lysine + [Fe-S] cluster scaffold protein carrying a [4Fe-4S]2+ cluster + 2 S-Adenosyl-L-methionine + 2 Reduced [2Fe-2S] ferredoxin + 8 H+ <=> Enzyme N6-(dihydrolipoyl)lysine + [Fe-S] cluster scaffold protein + 2 Hydrogen sulfide + 4 Fe2+ + 2 L-Methionine + 2 5'-Deoxyadenosine + 2 Oxidized [2Fe-2S] ferredoxin (R12423, EC 2.8.1.8). Catalysed by lipoyl synthase: lipA2 (K32_20750).
3) From the substrate of step 1: Octanoyl-[acp] <=> [Glycine cleavage system H]-N6-octanoyl-L-lysine. Octanoyl-[acp] + Glycine cleavage system H <=> [Glycine cleavage system H]-N6-octanoyl-L-lysine + Acyl-carrier protein (R12428, EC 2.3.1.181). Catalysed by lipoyl(octanoyl) transferase: lipB.
4) [Glycine cleavage system H]-N6-octanoyl-L-lysine <=> Dihydrolipoylprotein. [Glycine cleavage system H]-N6-octanoyl-L-lysine + [Fe-S] cluster scaffold protein carrying a [4Fe-4S]2+ cluster + 2 S-Adenosyl-L-methionine + 2 Reduced [2Fe-2S] ferredoxin + 8 H+ <=> Dihydrolipoylprotein + [Fe-S] cluster scaffold protein + 2 Hydrogen sulfide + 4 Fe2+ + 2 L-Methionine + 2 5'-Deoxyadenosine + 2 Oxidized [2Fe-2S] ferredoxin (R12424, EC 2.8.1.8). Catalysed by lipoyl synthase: lipA2.

## Guanine ribonucleotide degradation, GMP => Urate (module M00959, complete in this genome)
1) GMP <=> Guanosine. GMP + H2O <=> Guanosine + Orthophosphate (R01227, EC 3.1.3.5). Catalysed by 5'/3'-nucleotidase: surE; 5'-nucleotidase / UDP-sugar diphosphatase: K32_36750.
2) Guanosine <=> Guanine. Guanosine + Orthophosphate <=> Guanine + alpha-D-Ribose 1-phosphate (R02147, EC 2.4.2.1). Catalysed by purine-nucleoside phosphorylase: deoD; purine-nucleoside/S-methyl-5'-thioadenosine phosphorylase / adenosine deaminase: K32_32700.
3) Guanine <=> Xanthine. Guanine + H2O <=> Xanthine + Ammonia (R01676, EC 3.5.4.3). Catalysed by guanine deaminase: guaD (K32_07380), K32_40190.
4) Xanthine <=> Urate. Reaction R02103 (xdhA1, K32_21800), as in step 7 of module M00958.

## Thiamine salvage pathway, HMP/HET => TMP (module M00899, complete in this genome)
1) 5-(2-Hydroxyethyl)-4-methylthiazole <=> 4-Methyl-5-(2-phosphooxyethyl)thiazole. ATP + 5-(2-Hydroxyethyl)-4-methylthiazole <=> ADP + 4-Methyl-5-(2-phosphooxyethyl)thiazole (R04448, EC 2.7.1.50). Catalysed by hydroxyethylthiazole kinase: thiM_1 (K32_08030), thiM_2 (K32_10870).
2) New starting compound: 4-Amino-5-hydroxymethyl-2-methylpyrimidine <=> 4-Amino-2-methyl-5-(phosphooxymethyl)pyrimidine. ATP + 4-Amino-5-hydroxymethyl-2-methylpyrimidine <=> ADP + 4-Amino-2-methyl-5-(phosphooxymethyl)pyrimidine (R03471, EC 2.7.1.49). Catalysed by hydroxymethylpyrimidine/phosphomethylpyrimidine kinase: thiD (K32_17320).
3) 4-Amino-2-methyl-5-(phosphooxymethyl)pyrimidine <=> 4-Amino-5-hydroxymethyl-2-methylpyrimidine diphosphate. ATP + 4-Amino-2-methyl-5-(phosphooxymethyl)pyrimidine <=> ADP + 4-Amino-5-hydroxymethyl-2-methylpyrimidine diphosphate (R04509, EC 2.7.4.7). Catalysed by hydroxymethylpyrimidine/phosphomethylpyrimidine kinase: thiD.
4) 4-Amino-5-hydroxymethyl-2-methylpyrimidine diphosphate + 4-Methyl-5-(2-phosphooxyethyl)thiazole <=> Thiamin monophosphate. 4-Amino-5-hydroxymethyl-2-methylpyrimidine diphosphate + 4-Methyl-5-(2-phosphooxyethyl)thiazole <=> Diphosphate + Thiamin monophosphate (R03223, EC 2.5.1.3). Catalysed by thiamine-phosphate pyrophosphorylase: K32_10880, thiE (K32_35620).

## Serine biosynthesis, glycerate-3P => serine (module M00020, complete in this genome)
1) 3-Phospho-D-glycerate <=> 3-Phosphonooxypyruvate. 3-Phospho-D-glycerate + NAD+ <=> 3-Phosphonooxypyruvate + NADH + H+ (R01513, EC 1.1.1.95). Catalysed by D-3-phosphoglycerate dehydrogenase / 2-oxoglutarate reductase: K32_15190, K32_35420, K32_41370.
2) 3-Phosphonooxypyruvate <=> O-Phospho-L-serine. O-Phospho-L-serine + 2-Oxoglutarate <=> 3-Phosphonooxypyruvate + L-Glutamate (R04173, EC 2.6.1.52). Catalysed by phosphoserine aminotransferase: K32_35430.
3) O-Phospho-L-serine <=> L-Serine. O-Phospho-L-serine + H2O <=> L-Serine + Orthophosphate (R00582, EC 3.1.3.3). Catalysed by phosphoserine phosphatase: serB (K32_30060).

## Proline biosynthesis, glutamate => proline (module M00015, complete in this genome)
1) L-Glutamate <=> L-Glutamyl 5-phosphate. ATP + L-Glutamate <=> ADP + L-Glutamyl 5-phosphate (R00239, EC 2.7.2.11). Catalysed by glutamate 5-kinase: proB1 (K32_42400).
2) L-Glutamyl 5-phosphate <=> L-Glutamate 5-semialdehyde. L-Glutamate 5-semialdehyde + Orthophosphate + NADP+ <=> L-Glutamyl 5-phosphate + NADPH + H+ (R03313, EC 1.2.1.41). Catalysed by glutamate-5-semialdehyde dehydrogenase: proA (K32_42410).
3) L-Glutamate 5-semialdehyde <=> (S)-1-Pyrroline-5-carboxylate. L-Glutamate 5-semialdehyde <=> (S)-1-Pyrroline-5-carboxylate + H2O (R03314). Non-enzymatic.
